One subsystem of phaeogem Ectocarpus sp2 MALE, a genome-scale metabolic model of Ectocarpus: 4 reactions and 5 genes.

- NADH + H2O -> (S)-NADHX in the cytosol. RXN-12753, no gene assigned.
- (S)-NADHX + ADP -> H+ + NADH + AMP + phosphate in the cytosol. (6S)-6beta-hydroxy-1,4,5,6-tetrahydronicotinamide-adenine-dinucleotide hydro-lyase (ADP-hydrolysing; NADH-forming), encoded by Ecto_sp2_M_contig4958_11332_1.
- NADH + H2O -> (R)-NADHX in the cytosol. RXN-12754, no gene assigned.
- (R)-NADHX -> (S)-NADHX in the cytosol. (6R)-6beta-hydroxy-1,4,5,6-tetrahydronicotinamide-adenine-dinucleotide 6-epimerase, encoded by (Ecto_sp2_M_contig4573_10754_1 and Ecto_sp2_M_contig7550_14572_1) or (Ecto_sp2_M_contig9443_16356_1) or (Ecto_sp2_M_contig1857_4964_1) or (Ecto_sp2_M_contig4573_10754_1) or (Ecto_sp2_M_contig7550_14572_1).

Subsystem: NADH repair (prokaryotes)